reductive TCA cycle I in an organism or community that the file does not name
Subsystem of output_orthofinder_from_CFT073 (PaulineGHG/aucomana), a genome-scale metabolic model of an organism or community that the file does not name. It holds 9 reactions and 16 genes.

- citrate <=> cis-aconitate + H2O in the cytosol. Aconitate hydratase 2, encoded by (SF1280) or (SF0115).
- cis-aconitate + H2O <=> D-threo-isocitrate in the cytosol. cis-aconitate hydratase, encoded by (SF1280) or (SF0115).
- D-threo-isocitrate + NADP+ <=> 2-oxoglutarate + CO2 + NADPH in the cytosol. Isocitrate dehydrogenase (NADP), encoded by SF1155.
- (S)-malate <=> H2O + fumarate in the cytosol. Fumarate hydratase class II, encoded by (SF1635) or (SF4101) or (SF1634).
- a menaquinol + fumarate <=> a menaquinone + succinate in the cytosol. Fumarate reductase 13 kDa hydrophobic protein, encoded by (SF4309) or (SF4311) or (SF4312) or (SF4310).
- succinate + coenzyme A + ATP <=> succinyl-CoA + ADP + phosphate in the cytosol. Succinyl-CoA synthetase, encoded by (SF0569) or (SF0568) or (SF0568).
- (S)-malate + NAD+ <=> oxaloacetate + NADH + H+ in the cytosol. NAD-dependent malic enzyme, encoded by (SF3276) or (SF1746).
- H2O + ATP + pyruvate <=> 2 H+ + phosphate + phosphoenolpyruvate + AMP in the cytosol. Phosphoenolpyruvate synthase, encoded by SF1528.
- phosphoenolpyruvate + hydrogencarbonate => phosphate + oxaloacetate in the cytosol. Phosphoenolpyruvate carboxylase, encoded by SF4033.